Organism: Yersinia pseudotuberculosis PB1/+
Category: Metabolite Pathway / Metabolic
Propagated by homology from SMP0001898

Description
Cobinamide is incorporated from the extracellular space through a transport system into the cytosol. Once inside the cytosol, cobinamide interacts with ATP through a cobinamide adenosyl transferase resulting in the release of a triphosphate and an adenosylcobinamide. The latter compound is then phosphorylated through an ATP-dependent cobinamide kinase resulting in the release of ADP, a hydrogen ion and adenosyl-cobinamide phosphate. This last compound then interacts with GTP and a hydrogen ion through a cobinamide-P guanylyltransferase resulting in the release of a pyrophosphate and an adenosylcobinamide-GDP. A dimethylbenzimidazole interacts with a nicotinate D-ribonucleotide through a nicotinate-nucleotide dimethylbenzumidazole phosphoribosyltransferase resulting in the release of a nicotinate, a hydrogen ion and an alpha-ribazole 5' phosphate. The adenosylcobinamide-GDP and the alpha-ribazole 5' phosphate interact together through a cobalamin 5' phosphate synthase resulting in the release of a hydrogen ion, a GMP and Adenosylcobalamin 5'-phosphate. The latter compound then interacts with a water molecule through an adenosylcbalamin 5' phosphate phosphatase resulting in the release of a phosphate and a coenzyme B12. Likewise a cobalamin molecule can interact with ATP through a cobalamin adenosyltransferase resulting in the release of a triphosphate and a coenzyme B12

Pathway: Adenosylcobalamin Salvage from Cobinamide (SMP0466197)